No description (dengxiao01/model_contorl): Pentose phosphate pathway
Organism: Chlamydia trachomatis D/UW-3/CX
5 reactions and 5 genes.
The model file names no subsystems; reactions are grouped by the subsystem or pathway that their identifiers have in BiGG, VMH, KEGG or MetaCyc, so a group may be only a fragment of its pathway.

- CO2 + D-ribulose 5-phosphate + NADPH ⇌ NADP(+) + 6-phospho-D-gluconate in the generic compartment 1. mnxr100389 (EC 1.1.1.351, 1.1.1.44), encoded by gnd;CT_063.
- 6-phospho-D-glucono-1,5-lactone + H(+) + NADPH ⇌ D-glucose 6-phosphate + NADP(+) in the generic compartment 1. mnxr192434 (EC 1.1.1.363, 1.1.1.47, 1.1.1.49), encoded by zwf;CT_185.
- 6-phospho-D-glucono-1,5-lactone + H2O ⇌ H(+) + 6-phospho-D-gluconate in the generic compartment 1. mnxr188641 (EC 3.1.1.31), encoded by pgl;devB;CT_186.
- D-ribulose 5-phosphate ⇌ D-xylulose 5-phosphate in the generic compartment 1. mnxr104083 (EC 5.1.3.1), encoded by rpe;CT_121.
- beta-D-fructose 6-phosphate + D-erythrose 4-phosphate ⇌ D-sedoheptulose 7-phosphate + D-glyceraldehyde 3-phosphate in the generic compartment 1. mnxr112107 (EC 2.2.1.2), encoded by tal;CT_313.

Genes: gnd;CT_063, rpe;CT_121, tal;CT_313, pgl;devB;CT_186, zwf;CT_185